Fructose and mannose metabolism in Lacticaseibacillus rhamnosus
Subsystem of Lactobacillus rhamnosus strain Lrh2 (Tjmoutinho/Lactobacillus), a genome-scale metabolic model of Lacticaseibacillus rhamnosus. It holds 10 reactions and 17 genes.
The model file names no subsystems; reactions are grouped by the subsystem or pathway that their identifiers have in BiGG, VMH, KEGG or MetaCyc, so a group may be only a fragment of its pathway.

1. D-sorbitol-6-phosphate:NAD 2-oxidoreductase, EC 1.1.1.140
   NAD + Sorbitol 6-phosphate ⇌ NADH + H+ + D-fructose-6-phosphate  (cytosol)
   Genes: 47715_._163_._peg_._1952 or 47715_._163_._peg_._1952

2. ATP:6-deoxy-L-galactose 1-phosphotransferase, EC 2.7.1.52
   ATP + L-Fucose ⇌ ADP + H+ + L-Fucose 1-phosphate  (cytosol)
   Genes: 47715_._163_._peg_._1749

3. ATP:D-fructose 1-phosphotransferase, EC 2.7.1.3
   ATP + D-Fructose ⇌ ADP + H+ + D-fructose-1-phosphate  (cytosol)
   Genes: 47715_._163_._peg_._1710

4. ATP:D-fructose-1-phosphate 6-phosphotransferase, EC 2.7.1.56
   ATP + D-fructose-1-phosphate ⇌ ADP + H+ + D-fructose-1,6-bisphosphate  (cytosol)
   Genes: ((47715_._163_._peg_._1601 or 47715_._163_._peg_._1951 or 47715_._163_._peg_._537) and 47715_._163_._peg_._1749) or 47715_._163_._peg_._526

5. D-Fructose 1-phosphate D-glyceraldehyde-3-phosphate-lyase, EC 4.1.2.13
   D-fructose-1-phosphate ⇌ Glycerone-phosphate + D-Glyceraldehyde  (cytosol)
   Genes: 47715_._163_._peg_._3061 or 47715_._163_._peg_._887

6. L-Rhamnulose-1-phosphate lactaldehyde-lyase, EC 4.1.2.19
   L-Rhamnulose 1-phosphate ⇌ Glycerone-phosphate + L-Lactaldehyde  (cytosol)
   Genes: (47715_._163_._peg_._3168 or 47715_._163_._peg_._684) or 47715_._163_._peg_._3068

7. L-fucose aldose-ketose-isomerase, EC 5.3.1.25, 5.3.1.3
   L-Fucose ⇌ L-Fuculose  (cytosol)
   Genes: 47715_._163_._peg_._3167

8. L-Rhamnose ketol-isomerase, EC 5.3.1.14
   L-Rhamnose ⇌ L-Rhamnulose  (cytosol)
   Genes: 47715_._163_._peg_._3169 or 47715_._163_._peg_._3169

9. ATP:L-rhamnulose 1-phosphotransferase, EC 2.7.1.5
   ATP + L-Rhamnulose ⇌ ADP + H+ + L-Rhamnulose 1-phosphate  (cytosol)
   Genes: 47715_._163_._peg_._3166 or 47715_._163_._peg_._3171

10. D-Mannose 6-phosphate 1,6-phosphomutase, EC 5.4.2.8
   D-mannose-6-phosphate ⇌ D-Mannose1-phosphate  (cytosol)
   Genes: 47715_._163_._peg_._2016